Path2Models BMID000000140953: Lysine degradation
Organism: Ralstonia solanacearum CFBP2957
8 reactions and 18 genes.
The model assigns no subsystems; reactions are grouped by the KEGG pathway of their KEGG reaction, so a group may be only a fragment of its pathway. Arrows are two-way because the pipeline did not curate directions.

- H2O + crotonoyl-CoA(4-) ⇌ (S)-3-hydroxybutanoyl-CoA(4-) in the intracellular. (S)-3-Hydroxybutanoyl-CoA hydro-lyase (EC 4.2.1.-, 4.2.1.116, 4.2.1.17, 4.2.1.55), encoded by RCFBP_10586 or RCFBP_21187.
- H(+) + NADH(2-) + acetoacetyl-CoA(4-) ⇌ (S)-3-hydroxybutanoyl-CoA(4-) + NAD(+) in the intracellular. (S)-3-Hydroxybutanoyl-CoA:NAD+ oxidoreductase (EC 1.1.1.157, 1.1.1.211, 1.1.1.35), encoded by RCFBP_11768 or RCFBP_21010 or RCFBP_11371 or RCFBP_21250.
- H2O + NAD(+) + 4-trimethylammoniobutanal ⇌ 2 H(+) + NADH(2-) + 4-(trimethylammonio)butanoate in the intracellular. 4-Trimethylammoniobutanal:NAD+ 1-oxidoreductase (EC 1.2.1.3, 1.2.1.47), encoded by RCFBP_10309 or RCFBP_11081 or RCFBP_21293.
- H(+) + NADH(2-) + crotonoyl-CoA(4-) ⇌ butanoyl-CoA + NAD(+) in the intracellular. Butanoyl-CoA:(acceptor) 2,3-oxidoreductase (EC 1.3.1.44, 1.3.8.1, 1.3.99.2), encoded by RCFBP_11365 or RCFBP_20939.
- CoA + acetoacetyl-CoA(4-) ⇌ 2 acetyl-CoA(4-) in the intracellular. Acetyl-CoA:acetyl-CoA C-acetyltransferase (EC 2.3.1.16, 2.3.1.9), encoded by RCFBP_11640 or RCFBP_11645 or RCFBP_11770 or RCFBP_21217.
- 2-oxoglutarate + L-2-aminoadipate ⇌ 2-oxoadipate(2-) + L-glutamate in the intracellular. L-2-aminoadipate:2-oxoglutarate aminotransferase (EC 2.6.1.39), encoded by RCFBP_20493.
- 2 H(+) + 2-oxoadipate(2-) + Enzyme N6-(lipoyl)lysine ⇌ CO(2) + [Dihydrolipoyllysine-residue succinyltransferase] S-glutaryldihydrolipoyllysine in the intracellular. 2-Oxoadipate:lipoamde 2-oxidoreductase(decarboxylating and acceptor-succinylating) (EC 1.2.4.2), encoded by RCFBP_20159.
- CO(2) + crotonoyl-CoA(4-) + a reduced electron-transfer flavoprotein ⇌ Electron-transferring flavoprotein + glutaryl-CoA(5-) in the intracellular. Glutaryl-CoA:(acceptor) 2,3-oxidoreductase (decarboxylating) (EC 1.3.8.6, 1.3.99.7), encoded by RCFBP_20659.